Fatty Acid Degradation in an organism or community that the file does not name
Subsystem of SRR9206235.asm1 (Gibbons-Lab/2021_microbiome_course_data), a genome-scale metabolic model of an organism or community that the file does not name. It holds 6 reactions and 8 genes.
The model file names no subsystems; reactions are grouped by the subsystem or pathway that their identifiers have in BiGG, VMH, KEGG or MetaCyc, so a group may be only a fragment of its pathway.

1. Acyl-CoA dehydrogenase (butanoyl-CoA), EC 1.3.1.44, 1.3.1.9, 1.3.99.2
   Crotonoyl-CoA + H+ + NADH => Butanoyl-CoA + NAD+  (cytosol)
   Genes: k141_9_28

2. Acyl-CoA dehydrogenase (hexanoyl-CoA), EC 1.3.1.44
   H+ + Trans-Hex-2-enoyl-CoA + NADH <=> Hexanoyl-CoA (n-C6:0CoA) + NAD+  (cytosol)
   Genes: k141_9_28

3. Acyl-CoA dehydrogenase (octanoyl-CoA), EC 1.3.99.3
   NAD+ + Octanoyl-CoA (n-C8:0CoA) <=> H+ + NADH + Trans-Oct-2-enoyl-CoA  (cytosol)
   Genes: k141_9_28

4. Fatty acid  CoA ligase  tetradecanoate
   ATP + CoA + Tetradecanoate (n-C14:0) => AMP + Diphosphate + Tetradecanoyl-CoA (n-C14:0CoA)  (cytosol)
   Genes: k141_26_128 or k141_47_48 or k141_60_78 or k141_75_85 or k141_80_28 or k141_84_415

5. Acyl-CoA dehydrogenase (tetradecanoyl-CoA), EC 1.3.99.3
   NAD+ + Tetradecanoyl-CoA (n-C14:0CoA) <=> H+ + NADH + Trans-Tetradec-2-enoyl-CoA  (cytosol)
   Genes: k141_9_28

6. HBCH
   (S)-3-Hydroxybutanoyl-CoA + 4 H+ => Crotonyl-CoA + H2O  (cytosol)
   Genes: k141_48_52